AGORA2 Anaerotruncus nov ERR2221396: Fructose and mannose metabolism
Organism: Anaerotruncus nov ERR2221396
5 reactions and 7 genes.

1. D-Fructose 1-Phosphate D-Glyceraldehyde-3-Phosphate-Lyase, EC 4.1.2.13
   D-Fructose 1-phosphate <-> Dihydroxyacetone phosphate + D-Glyceraldehyde  (cytosol)
   Genes: ERR2221396.contigs.RAST.CDS.540 or ERR2221396.contigs.RAST.CDS.1536

2. mannose-1-phosphate guanylyltransferase, EC 2.7.7.13
   GTP + proton + D-Mannose 1-phosphate -> GDP-alpha-D-mannose(2-) + Diphosphate  (cytosol)
   Genes: ERR2221396.contigs.RAST.CDS.930

3. Phosphomannomutase, EC 5.4.2.8
   D-Mannose 1-phosphate <-> D-Mannose 6-phosphate  (cytosol)
   Genes: ERR2221396.contigs.RAST.CDS.930 or ERR2221396.contigs.RAST.CDS.1416

4. Mannose-6-Phosphate Isomerase, EC 5.3.1.8
   D-Mannose 6-phosphate <-> D-Fructose 6-phosphate  (cytosol)
   Genes: ERR2221396.contigs.RAST.CDS.2187

5. D-Sorbitol Dehydrogenase (D-Fructose Producing), EC 1.1.1.14, 1.1.1.15
   Nicotinamide adenine dinucleotide + D-glucitol -> D-Fructose + proton + Nicotinamide adenine dinucleotide - reduced  (cytosol)
   Genes: ERR2221396.contigs.RAST.CDS.2884 or ERR2221396.contigs.RAST.CDS.2107